# Cardiolipin Biosynthesis CL(8:0/14:0/16:0/20:0) (SMP0308913)

Organism: Mus musculus
Category: Metabolite Pathway / Metabolic

## Summary
Cardiolipin (CL) is an important component of the inner mitochondrial membrane where it constitutes about 20% of the total lipid composition. It is essential for the optimal function of numerous enzymes that are involved in mitochondrial energy metabolism (Wikipedia). Cardiolipin biosynthesis occurs mainly in the mitochondria, but there also exists an alternative synthesis route for CDP-diacylglycerol that takes place in the endoplasmic reticulum. This second route may supplement this pathway. All membrane-localized enzymes are coloured dark green in the image. First, dihydroxyacetone phosphate (or glycerone phosphate) from glycolysis is used by the cytosolic enzyme glycerol-3-phosphate dehydrogenase [NAD(+)] to synthesize sn-glycerol 3-phosphate. Second, the mitochondrial outer membrane enzyme glycerol-3-phosphate acyltransferase esterifies an acyl-group to the sn-1 position of sn-glycerol 3-phosphate to form 1-acyl-sn-glycerol 3-phosphate (lysophosphatidic acid or LPA). Third, the enzyme 1-acyl-sn-glycerol-3-phosphate acyltransferase converts LPA into phosphatidic acid (PA or 1,2-diacyl-sn-glycerol 3-phosphate) by esterifying an acyl-group to the sn-2 position of the glycerol backbone. PA is then transferred to the inner mitochondrial membrane to continue cardiolipin synthesis. Fourth, magnesium-dependent phosphatidate cytidylyltransferase catalyzes the conversion of PA into CDP-diacylglycerol. Fifth, CDP-diacylglycerol--glycerol-3-phosphate 3-phosphatidyltransferase synthesizes phosphatidylglycerophosphate (PGP). Sixth, phosphatidylglycerophosphatase and protein-tyrosine phosphatase dephosphorylates PGP to form phosphatidylglycerol (PG). Last, cardiolipin synthase catalyzes the synthesis of cardiolipin by transferring a phosphatidyl group from a second CDP-diacylglycerol to PG. It requires a divalent metal cation cofactor.

## Proteins
Glycerol-3-phosphate dehydrogenase [NAD(+)], cytoplasmic (Gpd1, P13707); Glycerol-3-phosphate dehydrogenase [NAD(+)], cytoplasmic (Gpd1, Q5DTS5); 1-Acyl-sn-glycerol-3-phosphate acyltransferase epsilon (Agpat5, Q9D1E8); 1-acyl-sn-glycerol-3-phosphate acyltransferase epsilon (Agpat5, Q8CGN6); Phosphatidate cytidylyltransferase 2 (Cds2, Q99L43); Phosphatidate cytidylyltransferase 2 (Cds2, Q6NSU1); CDP-diacylglycerol--glycerol-3-phosphate 3-phosphatidyltransferase, mitochondrial (Pgs1, Q8BHF7); CDP-diacylglycerol--glycerol-3-phosphate 3-phosphatidyltransferase, mitochondrial (Pgs1, Q8R4R7); Phosphatidylglycerophosphatase and protein-tyrosine phosphatase 1 (Ptpmt1, Q66GT5); Phosphatidylglycerophosphatase and protein-tyrosine phosphatase 1 (Ptpmt1, Q9D622); Glycerol-3-phosphate acyltransferase; Cardiolipin synthase

## Genes in the diagram
Gpam, Crls1

## Metabolites
CDP-DG(16:0/20:0); Coenzyme A; Cytidine monophosphate; Cytidine triphosphate; Dihydroxyacetone phosphate; Glycerol 3-phosphate; Hydrogen Ion; LysoPA(8:0/0:0); NAD; NADH; Octanoyl-CoA; PA(8:0/14:0); PG(16:0/16:0); Phosphate; Pyrophosphate; Tetradecanoyl-CoA ; Water

## Reactions among these elements
1. Dihydroxyacetone phosphate + NADH => Glycerol 3-phosphate + NAD; catalyst: Glycerol-3-phosphate dehydrogenase [NAD(+)], cytoplasmic (Gpd1)
2. Octanoyl-CoA + Glycerol 3-phosphate => Coenzyme A + LysoPA(8:0/0:0); catalyst: Glycerol-3-phosphate acyltransferase (Gpam)
3. LysoPA(8:0/0:0) + Tetradecanoyl-CoA  => Coenzyme A + PA(8:0/14:0); catalyst: 1-Acyl-sn-glycerol-3-phosphate acyltransferase epsilon

## References
PMID 3027100, PMID 3755721, PMID 3015943, PMID 1721057, PMID 16682971, PMID 16141072